KBase model GCF_001514435.1: Purine metabolism
Organism: Streptococcus thermophilus
52 reactions and 41 genes.
The model file names no subsystems; reactions are grouped by the subsystem or pathway that their identifiers have in BiGG, VMH, KEGG or MetaCyc, so a group may be only a fragment of its pathway.

- ATP + AMP + H+ <-> 2 ADP in the cytosol. ATP:AMP phosphotransferase (EC 2.7.4.3), encoded by AVT04_RS05540. KEGG R00127.
- H+ + 5'-Phosphoribosyl-4-carboxy-5-aminoimidazole -> CO2 + AIR in the cytosol. 1-(5-Phospho-D-ribosyl)-5-amino-4-imidazolecarboxylate carboxy-lyase (EC 4.1.1.21), encoded by (AVT04_RS04705 and AVT04_RS04700) or AVT04_RS04700 or AVT04_RS04705. KEGG R04209.
- ATP + 5'-Phosphoribosylformylglycinamidine <-> ADP + Phosphate + H+ + AIR in the cytosol. 2-(Formamido)-N1-(5-phosphoribosyl)acetamidine cyclo-ligase (ADP-forming) (EC 6.3.3.1), encoded by AVT04_RS04740. KEGG R04208.
- H2O + dGMP -> Phosphate + Deoxyguanosine in the cytosol. 2'-Deoxyguanosine 5'-monophosphate phosphohydrolase (EC 3.1.3.5), encoded by AVT04_RS00265 and AVT04_RS00260. KEGG R01968.
- Phosphate + Deoxyguanosine <-> Guanine + deoxyribose-1-phosphate in the cytosol. Deoxyguanosine:orthophosphate ribosyltransferase (EC 2.4.2.1, 2.4.2.4), encoded by AVT04_RS09245 and AVT04_RS09230. KEGG R01969.
- Phosphate + Guanosine <-> Guanine + Ribose 1-phosphate in the cytosol. guanosine:phosphate alpha-D-ribosyltransferase (EC 2.4.2.1, 2.4.2.15), encoded by AVT04_RS09245 and AVT04_RS09230. KEGG R02147.
- PRPP + Guanine -> PPi + H+ + GMP in the cytosol. GMP:diphosphate 5-phospho-alpha-D-ribosyltransferase (EC 2.4.2.22, 2.4.2.7, 2.4.2.8), encoded by AVT04_RS04940. KEGG R01229.
- H2O + GMP -> Phosphate + Guanosine in the cytosol. Guanosine 5'-monophosphate phosphohydrolase (EC 3.1.3.5), encoded by AVT04_RS00265 and AVT04_RS00260. KEGG R01227.
- ATP + H+ + GMP <-> ADP + GDP in the cytosol. ATP:GMP phosphotransferase (EC 2.7.4.8), encoded by AVT04_RS07795. KEGG R00332.
- Phosphate + Inosine <-> HYXN + Ribose 1-phosphate in the cytosol. inosine:phosphate alpha-D-ribosyltransferase (EC 2.4.2.1, 2.4.2.15), encoded by AVT04_RS09245 and AVT04_RS09230. KEGG R01863.
- PRPP + HYXN -> PPi + H+ + IMP in the cytosol. IMP:diphosphate phospho-D-ribosyltransferase (EC 2.4.2.8), encoded by AVT04_RS04940. KEGG R01132.
- GTP + L-Aspartate + IMP -> Phosphate + GDP + 2 H+ + Adenylosuccinate in the cytosol. IMP:L-aspartate ligase (GDP-forming) (EC 6.3.4.4), encoded by AVT04_RS05405. KEGG R01135.
- Adenylosuccinate <-> AMP + Fumarate in the cytosol. N6-(1,2-dicarboxyethyl)AMP AMP-lyase (fumarate-forming) (EC 4.3.2.2), encoded by AVT04_RS04685 and AVT04_RS08155. KEGG R01083.
- SAICAR <-> H+ + Fumarate + AICAR in the cytosol. 1-(5'-Phosphoribosyl)-5-amino-4-(N-succinocarboxamide)-imidazole AMP-lyase (EC 4.3.2.2), encoded by AVT04_RS04685 and AVT04_RS08155. KEGG R04559.
- 10-Formyltetrahydrofolate + AICAR <-> Tetrahydrofolate + FAICAR in the cytosol. 10-Formyltetrahydrofolate:5'-phosphoribosyl-5-amino-4-imidazolecarboxamide formyltransferase (EC 2.1.2.3), encoded by AVT04_RS04730. KEGG R04560.
- 10-Formyltetrahydrofolate + GAR <-> H+ + Tetrahydrofolate + N-Formyl-GAR in the cytosol. 10-Formyltetrahydrofolate:5'-phosphoribosylglycinamide formyltransferase (EC 2.1.2.2), encoded by AVT04_RS04735. KEGG R04325.
- H2O + ATP + L-Glutamine + N-Formyl-GAR -> ADP + Phosphate + L-Glutamate + H+ + 5'-Phosphoribosylformylglycinamidine in the cytosol. 5'-Phosphoribosylformylglycinamide:L-glutamine amido-ligase (ADP-forming) (EC 6.3.5.3), encoded by AVT04_RS04750. KEGG R04463.
- H2O + IMP <-> FAICAR in the cytosol. IMP 1,2-hydrolase (decyclizing) (EC 2.1.2.3, 3.5.4.10), encoded by AVT04_RS04730. KEGG R01127.
- H2O + IMP -> Phosphate + Inosine in the cytosol. Inosine 5'-monophosphate phosphohydrolase (EC 3.1.3.5, 3.1.3.99), encoded by AVT04_RS00265 and AVT04_RS00260. KEGG R01126.
- H2O + NAD + IMP <-> NADH + H+ + XMP in the cytosol. IMP:NAD+ oxidoreductase (EC 1.1.1.205), encoded by AVT04_RS05055. KEGG R01130.
- H2O + XMP -> Phosphate + Xanthosine in the cytosol. Xanthosine 5'-phosphate phosphohydrolase (EC 3.1.3.5), encoded by AVT04_RS00265 and AVT04_RS00260. KEGG R02719.
- Phosphate + Xanthosine <-> XAN + Ribose 1-phosphate in the cytosol. Xanthosine:orthophosphate ribosyltransferase (EC 2.4.2.-, 2.4.2.1), encoded by AVT04_RS09245 and AVT04_RS09230. KEGG R02297.
- PRPP + XAN -> PPi + H+ + XMP in the cytosol. XMP:pyrophosphate phosphoribosyltransferase (EC 2.4.2.22, 2.4.2.8), encoded by AVT04_RS04940. KEGG R02142.
- ATP + NH3 + XMP -> PPi + AMP + 3 H+ + GMP in the cytosol. Xanthosine-5'-phosphate:ammonia ligase (AMP-forming) (EC 6.3.4.1, 6.3.5.2), no gene assigned. KEGG R01230.
- Phosphate + Adenosine <-> Adenine + Ribose 1-phosphate in the cytosol. Adenosine:phosphate alpha-D-ribosyltransferase (EC 2.4.2.1), encoded by AVT04_RS09245 and AVT04_RS09230. KEGG R01561.
- PRPP + Adenine -> PPi + AMP + H+ in the cytosol. AMP:diphosphate phospho-D-ribosyltransferase (EC 2.4.2.7, 2.4.2.8), encoded by AVT04_RS08725. KEGG R00190.
- Phosphate + Deoxyadenosine <-> Adenine + deoxyribose-1-phosphate in the cytosol. Deoxyadenosine:orthophosphate ribosyltransferase (EC 2.4.2.1), encoded by AVT04_RS09245 and AVT04_RS09230. KEGG R02557.
- Phosphate + Deoxyinosine <-> HYXN + deoxyribose-1-phosphate in the cytosol. Deoxyinosine:orthophosphate ribosyltransferase (EC 2.4.2.1, 2.4.2.4), encoded by AVT04_RS09245 and AVT04_RS09230. KEGG R02748.
- GTP + trdrd -> H2O + dGTP + trdox in the cytosol. 2'-Deoxyguanosine 5'-triphosphate:oxydized-thioredoxin 2'-oxidoreductase (EC 1.17.4.2), encoded by AVT04_RS05290. KEGG R02020.
- ATP + dGDP <-> ADP + dGTP in the cytosol. ATP:dGDP phosphotransferase (EC 2.7.4.6), encoded by AVT04_RS00565. KEGG R01857.
- 5-Hydroxy-2-oxo-4-ureido-2,5-dihydro-1H-imidazole-5-carboxylate -> CO2 + (R)-Allantoin in the cytosol. rxn04457, no gene assigned. KEGG R06605.
- H2O + L-Glutamine + PRPP -> PPi + L-Glutamate + H+ + 5-Phosphoribosylamine in the cytosol. 5-phosphoribosylamine:diphosphate phospho-alpha-D-ribosyltransferase (glutamate-amidating) (EC 2.4.2.14), encoded by AVT04_RS04745. KEGG R01072.
- ATP + Glycine + 5-Phosphoribosylamine -> ADP + Phosphate + H+ + GAR in the cytosol. 5-Phospho-D-ribosylamine:glycine ligase (ADP-forming) (EC 6.3.4.13), encoded by AVT04_RS04710. KEGG R04144.
- ATP + GDP <-> ADP + GTP in the cytosol. ATP:GDP phosphotransferase (EC 2.7.4.6), encoded by AVT04_RS00565. KEGG R00330.
- H2O + AMP -> Phosphate + Adenosine in the cytosol. Adenosine 5'-monophosphate phosphohydrolase (EC 3.1.3.5), encoded by AVT04_RS00265 and AVT04_RS00260. KEGG R00183.
- H2O + H+ + Adenosine -> NH3 + Inosine in the cytosol. Adenosine aminohydrolase (EC 3.5.4.4), encoded by AVT04_RS01195. KEGG R01560.
- ATP + H+ + dGMP <-> ADP + dGDP in the cytosol. ATP:(d)GMP phosphotransferase (EC 2.7.4.12, 2.7.4.8), encoded by AVT04_RS07795. KEGG R02090.
- ATP + L-Aspartate + 5'-Phosphoribosyl-4-carboxy-5-aminoimidazole -> ADP + Phosphate + H+ + SAICAR in the cytosol. 1-(5-Phosphoribosyl)-5-amino-4-carboxyimidazole:L-aspartate ligase (ADP-forming) (EC 6.3.2.6), encoded by AVT04_RS04755. KEGG R04591.
- ATP + IDP <-> ADP + ITP in the cytosol. ATP:IDP phosphotransferase (EC 2.7.4.6), encoded by AVT04_RS00565. KEGG R00722.
- H2O + ADPribose -> AMP + 2 H+ + ribose-5-phosphate in the cytosol. ADPribose ribophosphohydrolase (EC 3.6.1.-, 3.6.1.13, 3.6.1.21), encoded by AVT04_RS02110. KEGG R01054_C00117xC03736.
- ADP + trdrd -> H2O + dADP + trdox in the cytosol. 2'-Deoxyadenosine 5'-diphosphate:oxidized-thioredoxin 2'-oxidoreductase (EC 1.17.4.1), encoded by AVT04_RS08505 and AVT04_RS04055 and AVT04_RS08510. KEGG R02017.
- ATP + H+ + dAMP <-> ADP + dADP in the cytosol. ATP:dAMP phosphotransferase (EC 2.7.4.11, 2.7.4.3), encoded by AVT04_RS05540. KEGG R01547.
- ATP + dADP <-> ADP + dATP in the cytosol. ATP:dADP phosphotransferase (EC 2.7.4.6), encoded by AVT04_RS00565. KEGG R01137.
- ATP + GTP <-> AMP + 2 H+ + Guanosine 5'-triphosphate,3'-diphosphate in the cytosol. ATP:GTP 3'-diphosphotransferase (EC 2.7.6.5), encoded by AVT04_RS04050 or AVT04_RS07685. KEGG R00429.
- ATP -> PPi + H+ + cAMP in the cytosol. ATP diphosphate-lyase (cyclizing; 3',5'-cyclic-AMP-forming) (EC 4.6.1.1), encoded by AVT04_RS07680 or AVT04_RS07680. KEGG R00089.
- H2O + 2 H+ + Urea -> CO2 + 2 NH3 in the cytosol. Urea amidohydrolase (EC 3.5.1.5), encoded by (AVT04_RS03420 and AVT04_RS03415 and AVT04_RS03425) or (AVT04_RS03410 and AVT04_RS03400 and AVT04_RS03405 and AVT04_RS03395). KEGG R00131.
- H2O + 2',3'-Cyclic AMP -> H+ + 3'-AMP in the cytosol. 2',3'-Cyclic AMP 3'-nucleotidohydrolase (EC 3.1.4.16), encoded by AVT04_RS04065 and AVT04_RS04060 and AVT04_RS04070. KEGG R03537.
- H2O + 2',3'-Cyclic GMP -> H+ + Gp in the cytosol. 2',3'-Cyclic GMP 3'-nucleotidohydrolase (EC 3.1.4.16), encoded by AVT04_RS04065 and AVT04_RS04060 and AVT04_RS04070. KEGG R05135.
- H2O + dAMP -> Phosphate + Deoxyadenosine in the cytosol. 2'-Deoxyadenosine 5'-monophosphate phosphohydrolase (EC 3.1.3.5), encoded by AVT04_RS00265 and AVT04_RS00260. KEGG R02088.
- H2O + H+ + Deoxyadenosine -> NH3 + Deoxyinosine in the cytosol. Deoxyadenosine aminohydrolase (EC 3.5.4.4), encoded by AVT04_RS01195. KEGG R02556.
- GDP + trdrd -> H2O + dGDP + trdox in the cytosol. 2'-Deoxyguanosine 5'-diphosphate:oxidized-thioredoxin 2'-oxidoreductase (EC 1.17.4.1), encoded by AVT04_RS08505 and AVT04_RS04055 and AVT04_RS08510. KEGG R02019.
- ATP + trdrd -> H2O + dATP + trdox in the cytosol. 2'-Deoxyadenosine 5'-triphosphate:oxydized-thioredoxin 2'-oxidoreductase (EC 1.17.4.2), encoded by AVT04_RS05290. KEGG R02014.

Genes: AVT04_RS04940, AVT04_RS09245, AVT04_RS09230, AVT04_RS04685, AVT04_RS08155, AVT04_RS05540, AVT04_RS00265, AVT04_RS00260, AVT04_RS04705, AVT04_RS04700, AVT04_RS05290, AVT04_RS08725, AVT04_RS04745, AVT04_RS00565, AVT04_RS05405, AVT04_RS07795, AVT04_RS04755, AVT04_RS04730, AVT04_RS02110, AVT04_RS04710, AVT04_RS08505, AVT04_RS04055, AVT04_RS08510, AVT04_RS04050, AVT04_RS07685, AVT04_RS07680, AVT04_RS03420, AVT04_RS03415, AVT04_RS03425, AVT04_RS03410, AVT04_RS03400, AVT04_RS03405, AVT04_RS03395, AVT04_RS04740, AVT04_RS04065, AVT04_RS04060, AVT04_RS04070, AVT04_RS05055, AVT04_RS04750, AVT04_RS04735, AVT04_RS01195